Alternate Carbon Metabolism in an organism or community that the file does not name
Subsystem of E. coli iJR904 (bioasp/meneco-pp), a genome-scale metabolic model of an organism or community that the file does not name. It holds 154 reactions.
The model file names no subsystems; reactions are grouped by the subsystem or pathway that their identifiers have in BiGG, VMH, KEGG or MetaCyc, so a group may be only a fragment of its pathway.

1. 2-dehydro-D-gluconate reductase (NADH) (2DGLCNRx)
   2-Dehydro-D-gluconate + H+ + NADH -> D-Gluconate + NAD+  (cytosol)

2. 5-dehydro-D-gluconate reductase (5DGLCNR), EC 1.1.1, 1.1.1.69
   5-Dehydro-D-gluconate + H+ + NADPH <-> NADP+ + D-Gluconate  (cytosol)

3. Gluconokinase (GNK), EC 2.7.1.12
   ATP C10H12N5O13P3 + D-Gluconate -> ADP C10H12N5O10P2 + H+ + 6-Phospho-D-gluconate  (cytosol)

4. 2-dehydro-D-gluconate reductase (NADPH) (2DGLCNRy), EC 1.1.1.215
   2-Dehydro-D-gluconate + H+ + NADPH -> NADP+ + D-Gluconate  (cytosol)

5. 3-hydroxycinnamate hydroxylase (3HCINNMH), EC 1.14.13.127
   3-hydroxycinnamic acid + H+ + NADH + O2 -> 2,3-dihydroxicinnamic acid + H2O + NAD+  (cytosol)

6. 3-(3-hydroxy-phenyl)propionate hydroxylase (3HPPPNH), EC 1.14.13.127
   3-(3-hydroxy-phenyl)propionate + H+ + NADH + O2 -> H2O + NAD+ + 3-(2,3-Dihydroxyphenyl)propanoate  (cytosol)

7. 2,3-dihydroxypheylpropionate 1,2-dioxygenase (HPPPNDO), EC 1.13.11.16
   3-(2,3-Dihydroxyphenyl)propanoate + O2 -> 2-Hydroxy-6-oxonona-2,4-diene-1,9-dioate + H+  (cytosol)

8. Arabinose-5-phosphate isomerase (A5PISO), EC 5.3.1.13
   ru5p-D <-> D-Arabinose 5-phosphate  (cytosol)

9. Alpha-amylase (periplasm) (AAMYLpp)
   1,4-alpha-D-glucan -> Maltohexaose  (periplasm)

10. Arbutin 6-phosphate glucohydrolase (AB6PGH), EC 3.2.1.86
   Arbutin 6-phosphate + H2O -> D-Glucose 6-phosphate + Hydroquinone  (cytosol)

11. Fructoselysine phosphate deglycase (FRULYSDG)
   Fructoselysine Phosphate + H2O <-> D-Glucose 6-phosphate + lys-L  (cytosol)

12. Phosphoglucomutase (PGMT), EC 5.4.2.2, 5.4.2.5, 5.4.2.8
   D-Glucose 1-phosphate <-> D-Glucose 6-phosphate  (cytosol)

13. N-acetylmuramate 6-phosphate hydrolase (ACM6PH), EC 4.2.1.126
   N-acetylmuramate 6-phosphate + H2O -> lac-D + N-Acetyl-D-glucosamine 6-phosphate  (cytosol)

14. N-acetylglucosamine-6-phosphate deacetylase (AGDC), EC 3.5.1.25
   N-Acetyl-D-glucosamine 6-phosphate + H2O -> Acetate + D-Glucosamine 6-phosphate  (cytosol)

15. Glucosamine-6-phosphate deaminase (G6PDA), EC 3.5.99.6
   D-Glucosamine 6-phosphate + H2O -> Ammonium + D-Fructose 6-phosphate  (cytosol)

16. Allulose 6-phosphate epimerase (ALLULPE), EC 5.1.3, 5.1.3.-
   Allulose 6-phosphate <-> D-Fructose 6-phosphate  (cytosol)

17. D-fructose 6-phosphate phosphatase (F6PP)
   D-Fructose 6-phosphate + H2O -> Phosphate + D-Fructose  (cytosol)

18. Hexokinase (D-fructose:ATP) (HEX7), EC 2.7.1.1, 2.7.1.4
   ATP C10H12N5O13P3 + D-Fructose -> ADP C10H12N5O10P2 + H+ + D-Fructose 6-phosphate  (cytosol)

19. Mannose-6-phosphate isomerase (MAN6PI), EC 5.3.1.8
   D-Mannose 6-phosphate <-> D-Fructose 6-phosphate  (cytosol)

20. Sorbitol-6-phosphate dehydrogenase (SBTPD), EC 1.1.1.140
   NAD+ + D-Sorbitol 6-phosphate <-> H+ + D-Fructose 6-phosphate + NADH  (cytosol)

21. Xylose isomerase (XYLI2), EC 5.3.1.5
   glc-D <-> D-Fructose  (cytosol)

22. N-acetylmannosamine 6-phosphate epimerase (AMANAPEr), EC 5.1.3.9
   N-Acetyl-D-mannosamine 6-phosphate <-> N-Acetyl-D-glucosamine 6-phosphate  (cytosol)

23. N-Acetylneuraminate lyase (ACNML), EC 4.1.3.3
   N-Acetylneuraminate -> Pyruvate + N-Acetyl-D-mannosamine  (cytosol)

24. N-acetyl-D-mannosamine kinase (AMANK), EC 2.7.1.60
   N-Acetyl-D-mannosamine + ATP C10H12N5O13P3 -> ADP C10H12N5O10P2 + H+ + N-Acetyl-D-mannosamine 6-phosphate  (cytosol)

25. 2-dehydro-3-deoxy-6-phosphogalactonate aldolase (DDPGALA), EC 4.1.2.21, 4.1.2.55
   2-Dehydro-3-deoxy-D-galactonate 6-phosphate <-> Pyruvate + Glyceraldehyde 3-phosphate  (cytosol)

26. Tagatose-bisphosphate aldolase (TGBPA), EC 4.1.2.40
   tagdp-D <-> Glyceraldehyde 3-phosphate + Dihydroxyacetone phosphate  (cytosol)

27. Glycerol-3-phosphate dehydrogenase (NADP) (G3PD2), EC 1.1.1.94
   Glycerol 3-phosphate + NADP+ <-> H+ + NADPH + Dihydroxyacetone phosphate  (cytosol)

28. Rhamnulose-1-phosphate aldolase (RMPA), EC 4.1.2.19
   L-Rhamnulose 1-phosphate <-> lald-L + Dihydroxyacetone phosphate  (cytosol)

29. Lacaldehyde reductase (S-propane-1,2-diol forming) (LCARS), EC 1.1.1.77
   H+ + lald-L + NADH <-> (S)-Propane-1,2-diol + NAD+  (cytosol)

30. Methylisocitrate lyase (MCITL2), EC 4.1.3.30
   Methylisocitrate <-> Pyruvate + Succinate  (cytosol)

31. Propanoyl-CoA: succinate CoA-transferase (PPCSCT), EC 2.8.3.1
   Propanoyl-CoA + Succinate -> Succinyl-CoA + Propionate (n-C3:0)  (cytosol)

32. Acetate-CoA ligase (ADP-forming) (ACCOAL), EC 6.2.1.13
   ATP C10H12N5O13P3 + CoA + Propionate (n-C3:0) -> ADP C10H12N5O10P2 + Propanoyl-CoA + Phosphate  (cytosol)

33. 2-methylcitrate synthase (MCITS), EC 2.3.3.5
   H2O + Oxaloacetate + Propanoyl-CoA -> H+ + 2-Methylcitrate + CoA  (cytosol)

34. 2-methylcitrate dehydratase (MCITD), EC 4.2.1.79
   2-Methylcitrate -> H2O + Cis-2-Methylaconitate  (cytosol)

35. Phosphate acetyltransferase (PTA2), EC 2.3.1.222, 2.3.1.8
   Phosphate + Propanoyl-CoA -> Propanoyl phosphate + CoA  (cytosol)

36. Methylmalonyl-CoA mutase (MMM2), EC 5.4.99.2
   Succinyl-CoA -> (R)-Methylmalonyl-CoA  (cytosol)

37. Methylmalonyl-CoA epimerase (MME), EC 5.1.99.1
   (R)-Methylmalonyl-CoA <-> (S)-Methylmalonyl-CoA  (cytosol)

38. Methylmalonyl-CoA decarboxylase (MMCD), EC 4.1.1.41, 4.1.1.9
   H+ + (S)-Methylmalonyl-CoA -> CO2 + Propanoyl-CoA  (cytosol)

39. Adenosine hydrolase (ADNUC), EC 3.2.2.1, 3.2.2.7, 3.2.2.8
   Adenosine + H2O -> rib-D + Adenine  (cytosol)

40. Ribokinase (RBK), EC 2.7.1.15
   ATP C10H12N5O13P3 + rib-D -> ADP C10H12N5O10P2 + H+ + Alpha-D-Ribose 5-phosphate  (cytosol)

41. Phosphopentomutase (PPM), EC 5.4.2, 5.4.2.2, 5.4.2.7
   Alpha-D-Ribose 1-phosphate <-> Alpha-D-Ribose 5-phosphate  (cytosol)

42. Ribose 5-phosphate phosphatase (R5PP)
   H2O + Alpha-D-Ribose 5-phosphate -> rib-D + Phosphate  (cytosol)

43. Alcohol dehydrogenase (glycerol) (ALCD19), EC 1.1.1.21, 1.1.1.72
   D-Glyceraldehyde + H+ + NADH <-> NAD+ + Glycerol  (cytosol)

44. Glycerol dehydrogenase (GLYCDx), EC 1.1.1.6
   Glycerol + NAD+ -> H+ + Dihydroxyacetone + NADH  (cytosol)

45. Aldehyde dehydrogenase (propanal, NADP) (ALDD3y)
   H2O + NADP+ + Propanal -> 2 H+ + NADPH + Propionate (n-C3:0)  (cytosol)

46. Aldehyde dehydrogenase (butanal, NAD) (ALDD4)
   Butanal C4H8O + H2O + NAD+ -> Butyrate (n-C4:0) + 2 H+ + NADH  (cytosol)

47. Acetyl-CoA:butyrate-CoA transferase (BUTCT), EC 2.8.3.8
   Acetyl-CoA + Butyrate (n-C4:0) -> Acetate + Butanoyl-CoA  (cytosol)

48. Allose kinase (ALLK), EC 2.7.1.55
   all-D + ATP C10H12N5O13P3 -> ADP C10H12N5O10P2 + H+ + D-Allose 6-phosphate  (cytosol)

49. Allose 6-phosphate isomerase (ALLPI), EC 5.3.1.6
   D-Allose 6-phosphate <-> Allulose 6-phosphate  (cytosol)

50. Allantoate amidohydrolase (ALLTAMH), EC 3.5.3.9
   Allantoate + 2 H2O + 2 H+ -> (-)-Ureidoglycolate + CO2 + 2 Ammonium  (cytosol)

51. Ureidoglycolate dehydrogenase (URDGLYCD), EC 1.1.1.154, 1.1.1.350
   NAD+ + (-)-Ureidoglycolate -> H+ + Oxalureate + NADH  (cytosol)

52. Altronate hydrolase (ALTRH), EC 4.2.1.7
   D-Altronate -> 2-Dehydro-3-deoxy-D-gluconate + H2O  (cytosol)

53. 2-dehydro-3-deoxygluconokinase (DDGLK), EC 2.7.1.178, 2.7.1.45
   2-Dehydro-3-deoxy-D-gluconate + ATP C10H12N5O13P3 -> ADP C10H12N5O10P2 + 2-Dehydro-3-deoxy-D-gluconate 6-phosphate + H+  (cytosol)

54. L-arabinose isomerase (ARAI), EC 5.3.1.4, 5.3.1.5
   arab-L <-> rbl-L  (cytosol)

55. L-ribulokinase (L-ribulose) (RBK_L1), EC 2.7.1.16
   ATP C10H12N5O13P3 + rbl-L -> ADP C10H12N5O10P2 + H+ + ru5p-L  (cytosol)

56. L-ribulose-phosphate 4-epimerase (RBP4E), EC 5.1.3.4
   ru5p-L <-> xu5p-D  (cytosol)

57. L-ascorbate 6-phosphate lactonase (ASCBPL), EC 3.1.1, 3.1.1.-
   L-ascorbate-6-phosphate + H2O -> H+ + 3-keto-L-gulonate-6-phosphate  (cytosol)

58. 3-keto-L-gulonate 6-phosphate decarboxylase (KG6PDC), EC 4.1.1.85
   3-keto-L-gulonate-6-phosphate + H+ -> CO2 + xu5p-L  (cytosol)

59. L-xylulose 5-phosphate 3-epimerase (X5PL3E), EC 5.-.-.-, 5.1.3.22
   xu5p-L -> ru5p-L  (cytosol)

60. Cinnamate dioxygenase (CINNDO), EC 1.14.12.19
   Trans-Cinnamate + H+ + NADH + O2 -> NAD+ + Cis-3-(3-carboxyethenyl)-3,5-cyclohexadiene-1,2-diol  (cytosol)

61. 2,3-dihydroxycinnamate dehydrogenase (DHCIND), EC 1.3.1.87
   Cis-3-(3-carboxyethenyl)-3,5-cyclohexadiene-1,2-diol + NAD+ -> H+ + 2,3-dihydroxicinnamic acid + NADH  (cytosol)

62. Cytidine hydrolase (CYTDH), EC 3.2.2.3, 3.2.2.8
   Cytidine + H2O -> Cytosine + rib-D  (cytosol)

63. 2,3-diaminopropionate amonnia lyase (DAPAL), EC 4.3.1.15
   2,3-diaminopropionate + H2O -> Pyruvate + 2 Ammonium  (cytosol)

64. 2,3-dihydroxyphenylpropionate dehydrogenase (DHPPD), EC 1.3.1.87
   Cis-3-(3-carboxyethyl)-3,5-cyclohexadiene-1,2-diol + NAD+ -> H+ + 3-(2,3-Dihydroxyphenyl)propanoate + NADH  (cytosol)

65. 2,5-diketo-D-gluconate reductase (DKGLCNR1)
   2,5-diketo-D-gluconate + H+ + NADPH -> NADP+ + 2-Dehydro-L-gulonate  (cytosol)

66. 2-dehydro-L-gulonate reductase (NADH) (2DGULRx)
   2-Dehydro-L-gulonate + H+ + NADH -> idon-L + NAD+  (cytosol)

67. L-idonate 5-dehydrogenase (IDOND), EC 1.1.1.264, 1.1.1.366
   5-Dehydro-D-gluconate + H+ + NADH <-> idon-L + NAD+  (cytosol)

68. 2-dehydro-L-gulonate reductase (NADPH) (2DGULRy)
   2-Dehydro-L-gulonate + H+ + NADPH -> NADP+ + idon-L  (cytosol)

69. 2,5-diketo-D-gluconate reductase (NADPH) (DKGLCNR2y), EC 1.1.1, 1.1.1.215
   2,5-diketo-D-gluconate + H+ + NADPH -> 5-Dehydro-D-gluconate + NADP+  (cytosol)

70. L-indonate 5-dehydrogenase (NADP) (IDOND2), EC 1.1.1.264
   5-Dehydro-D-gluconate + H+ + NADPH -> NADP+ + idon-L  (cytosol)

71. 2,3 dioxo-L-gulonate reductase (DOGULNR), EC 1.1.1.130
   2,3-Dioxo-L-gulonate + H+ + NADH -> 3-Dehydro-L-gulonate + NAD+  (cytosol)

72. L-fucose isomerase (FCI), EC 5.3.1.3
   fuc-L <-> fcl-L  (cytosol)

73. L-fuculokinase (FCLK), EC 2.7.1.51
   ATP C10H12N5O13P3 + fcl-L -> ADP C10H12N5O10P2 + H+ + L-Fuculose 1-phosphate  (cytosol)

74. Beta-fructofuranosidase (FFSD), EC 3.2.1.26
   H2O + Sucrose 6-phosphate -> D-Glucose 6-phosphate + D-Fructose  (cytosol)

75. Fructose-1-phosphate kinase (FRUK), EC 2.7.1.56
   ATP C10H12N5O13P3 + D-Fructose 1-phosphate -> ADP C10H12N5O10P2 + H+ + D-Fructose 1,6-bisphosphate  (cytosol)

76. Fructoselysine 3-epimerase (FRULYSE)
   Psicoselysine <-> Fructoselysine  (cytosol)

77. Fructoselysine Kinase (FRULYSK)
   ATP C10H12N5O13P3 + Fructoselysine -> ADP C10H12N5O10P2 + H+ + Fructoselysine Phosphate  (cytosol)

78. Glycerol 2-phosphate phosphatase (periplasmic) (G2PPpp), EC 3.1.3.19
   Glycerol 2-phosphate + H2O -> Phosphate + Glycerol  (periplasm)

79. Glycerol-3-phosphatase (G3PT), EC 3.1.3.2, 3.1.3.21
   Glycerol 3-phosphate + H2O -> Phosphate + Glycerol  (cytosol)

80. L-galactonate oxidoreductase (GALCTLO), EC 1.1.1.
   galctn-L + NAD+ -> H+ + D-Tagaturonate + NADH  (cytosol)

81. Glucuronate isomerase (D-galacturonate) (GUI2), EC 5.3.1.12
   D-Galacturonate <-> D-Tagaturonate  (cytosol)

82. Galactonate dehydratase (GALCTND), EC 4.2.1.140, 4.2.1.6
   galctn-D -> 2-Dehydro-3-deoxy-D-galactonate + H2O  (cytosol)

83. 2-dehydro-3-deoxygalactonokinase (DDGALK), EC 2.7.1.178, 2.7.1.58
   2-Dehydro-3-deoxy-D-galactonate + ATP C10H12N5O13P3 -> ADP C10H12N5O10P2 + H+ + 2-Dehydro-3-deoxy-D-galactonate 6-phosphate  (cytosol)

84. A-galactosidase (melibiose) (GALS3), EC 3.2.1.22
   H2O + Melibiose C12H22O11 -> D-Galactose + glc-D  (cytosol)

85. Galactokinase (GALKr), EC 2.7.1.6
   ATP C10H12N5O13P3 + D-Galactose <-> ADP C10H12N5O10P2 + H+ + Alpha-D-Galactose 1-phosphate  (cytosol)

86. UDPglucose--hexose-1-phosphate uridylyltransferase (UGLT), EC 2.7.7.12
   Alpha-D-Galactose 1-phosphate + UDPglucose <-> D-Glucose 1-phosphate + UDPgalactose  (cytosol)

87. Maltodextrin phosphorylase (maltopentaose) (MLTP1), EC 2.4.1.1
   Maltopentaose + Phosphate <-> D-Glucose 1-phosphate + Maltotetraose  (cytosol)

88. Maltodextrin phosphorylase (maltohexaose) (MLTP2), EC 2.4.1.1
   Maltohexaose + Phosphate <-> D-Glucose 1-phosphate + Maltopentaose  (cytosol)

89. Maltodextrin phosphorylase (maltoheptaose) (MLTP3), EC 2.4.1.1
   Maltoheptaose + Phosphate <-> Maltohexaose + D-Glucose 1-phosphate  (cytosol)

90. Amylomaltase (maltohexaose) (AMALT4), EC 2.4.1.25
   Maltose C12H22O11 + Maltohexaose -> glc-D + Maltoheptaose  (cytosol)

91. D-glucose O-acetyltransferase (GLCATr), EC 2.3.1.79
   Acetyl-CoA + glc-D <-> acglc-D + CoA  (cytosol)

92. Maltodextrin glucosidase (maltoheptaose) (MLTG5), EC 3.2.1.20
   H2O + Maltoheptaose -> Maltohexaose + glc-D  (cytosol)

93. Maltodextrin glucosidase (maltohexaose) (MLTG4), EC 3.2.1.20
   H2O + Maltohexaose -> glc-D + Maltopentaose  (cytosol)

94. Amylomaltase (maltopentaose) (AMALT3), EC 2.4.1.25
   Maltose C12H22O11 + Maltopentaose -> Maltohexaose + glc-D  (cytosol)

95. Maltodextrin glucosidase (maltopentaose) (MLTG3), EC 3.2.1.20, 3.2.1.74
   H2O + Maltopentaose -> Maltotetraose + glc-D  (cytosol)

96. Maltodextrin glucosidase (maltotetraose) (MLTG2)
   H2O + Maltotetraose -> Maltotriose C18H32O16 + glc-D  (cytosol)

97. Amylomaltase (maltotriose) (AMALT1), EC 2.4.1.25
   Maltose C12H22O11 + Maltotriose C18H32O16 -> Maltotetraose + glc-D  (cytosol)

98. Maltodextrin glucosidase (maltotriose) (MLTG1), EC 3.2.1.20
   H2O + Maltotriose C18H32O16 -> glc-D + Maltose C12H22O11  (cytosol)

99. Maltose O-acetyltransferase (MALTATr), EC 2.3.1.79
   Acetyl-CoA + Maltose C12H22O11 <-> Acetyl-maltose + CoA  (cytosol)

100. UDPglucose 4-epimerase (UDPG4E), EC 5.1.3.2
   UDPglucose <-> UDPgalactose  (cytosol)

101. Gamma-glutamyl-gamma aminobutyric acid dehydrogenase (GGGABADr), EC 1.2.1.-
   Gamma-glutamyl-gamma-butyraldehyde + H2O + NADP+ <-> 2 H+ + NADPH + Gamma-glutamyl-gamma aminobutyric acid  (cytosol)

102. Gamma-glutamyl-gamma-aminobutyric acid hydrolase (GGGABAH), EC 3.5.1.94
   Gamma-glutamyl-gamma aminobutyric acid + H2O -> glu-L + 4-Aminobutanoate  (cytosol)

103. Gamma glutamyl putrescine synthase (GGPTRCS), EC 6.3.1.11
   ATP C10H12N5O13P3 + glu-L + Putrescine -> ADP C10H12N5O10P2 + H+ + Gamma-glutamyl-putrescine + Phosphate  (cytosol)

104. Glucarate dehydratase (GLCRD), EC 4.2.1.40
   D-Glucarate -> H2O + 5-Dehydro-4-deoxy-D-glucarate  (cytosol)

105. Galactitol-1-phosphate dehydrogenase (GLTPD), EC 1.1.1.251, 1.1.1.
   Galactitol 1-phosphate + NAD+ <-> H+ + tag6p-D + NADH  (cytosol)

106. Phosphofructokinase (PFK_2), EC 2.7.1.11, 2.7.1.144, 2.7.1.56
   ATP C10H12N5O13P3 + tag6p-D -> tagdp-D + ADP C10H12N5O10P2 + H+  (cytosol)

107. Glucuronate isomerase (D-glucuronate) (GUI1), EC 5.3.1.12
   D-Glucuronate <-> D-Fructuronate  (cytosol)

108. Mannonate oxidoreductase (MANAO), EC 1.1.1.57
   D-Mannonate + NAD+ <-> H+ + D-Fructuronate + NADH  (cytosol)

109. 2-hydroxy-6-ketononotrienedioate hydrolase (HKNTDH), EC 3.7.1.14
   H2O + 2-hydroxy-6-ketononatrienedioate -> H+ + 2-Oxopent-4-enoate + Fumarate  (cytosol)

110. 2-oxopent-4-enoate hydratase (OP4ENH), EC 4.2.1.80
   H2O + 2-Oxopent-4-enoate -> 4-Hydroxy-2-oxopentanoate  (cytosol)

111. 4-hydroxy-2-oxopentanoate aldolase (HOPNTAL), EC 4.1.2, 4.1.2.n4, 4.1.3.39
   4-Hydroxy-2-oxopentanoate -> Pyruvate + Acetaldehyde  (cytosol)

112. Aldehyde dehydrogenase (acetaldehyde, NAD) (ALDD2x), EC 1.2.1.3, 1.2.1.5
   Acetaldehyde + H2O + NAD+ -> Acetate + 2 H+ + NADH  (cytosol)

113. Aldehyde dehydrogenase (acetaldehyde, NADP) (ALDD2y), EC 1.2.1.-, 1.2.1.4, 1.2.1.5
   Acetaldehyde + H2O + NADP+ -> Acetate + 2 H+ + NADPH  (cytosol)

114. Hydroxypyruvate isomerase (HPYRI), EC 5.3.1.22
   Hydroxypyruvate <-> 2-Hydroxy-3-oxopropanoate  (cytosol)

115. Tartronate semialdehyde reductase (TRSARr), EC 1.1.1, 1.1.1.60
   2-Hydroxy-3-oxopropanoate + H+ + NADH <-> NAD+ + (R)-Glycerate  (cytosol)

116. Hydroxypyruvate reductase (NADPH) (HPYRRy), EC 1.1.1, 1.1.1.79, 1.1.1.81
   H+ + Hydroxypyruvate + NADPH -> NADP+ + (R)-Glycerate  (cytosol)

117. Acetyl-CoA:hexanoate-CoA transferase (HXCT), EC 2.8.3.8
   Acetyl-CoA + Hexanoate (n-C6:0) -> Acetate + Hexanoyl-CoA (n-C6:0CoA)  (cytosol)

118. B-galactosidase (LACZ), EC 3.2.1.108, 3.2.1.23
   H2O + Lactose C12H22O11 -> D-Galactose + glc-D  (cytosol)

119. B-galactosidase (LACZpp), EC 3.2.1.108, 3.2.1.23
   H2O + Lactose C12H22O11 -> glc-D + D-Galactose  (periplasm)

120. Lyxose isomerase (LYXI), EC 5.3.1.-
   lyx-L -> xylu-L  (cytosol)

121. L-xylulokinase (XYLK2), EC 2.7.1.53
   ATP C10H12N5O13P3 + xylu-L -> ADP C10H12N5O10P2 + H+ + xu5p-L  (cytosol)

122. Malate decarboxylating oxidoreductase (decarboxylating) (MALDDH), EC 1.1.1.83
   mal-D + NAD+ -> Pyruvate + CO2 + NADH  (cytosol)

123. 2-O-alpha-mannosyl-6-phosphate-D-glycerate hydrolase (MANPGH), EC 3.2.1.170
   H2O + 2(alpha-D-Mannosyl-6-phosphate)-D-glycerate -> D-Mannose 6-phosphate + (R)-Glycerate  (cytosol)

124. Mannose 6-phosphate phosphatase (MN6PP)
   H2O + D-Mannose 6-phosphate -> Phosphate + D-Mannose  (cytosol)

125. Hexokinase (D-mannose:ATP) (HEX4), EC 2.7.1.1, 2.7.1.7
   ATP C10H12N5O13P3 + D-Mannose -> ADP C10H12N5O10P2 + H+ + D-Mannose 6-phosphate  (cytosol)

126. Phosphomannomutase (PMANM), EC 5.4.2.8
   D-Mannose 1-phosphate <-> D-Mannose 6-phosphate  (cytosol)

127. D-mannonate hydrolyase (MNNH), EC 4.2.1.8
   D-Mannonate -> 2-Dehydro-3-deoxy-D-gluconate + H2O  (cytosol)

128. 2-Oxobutanoate formate lyase (OBTFL), EC 2.3.1, 2.3.1.54
   2-Oxobutanoate + CoA -> Propanoyl-CoA + Formate  (cytosol)

129. Phenylacetate-CoA ligase (PACCOAL), EC 6.2.1.30
   ATP C10H12N5O13P3 + CoA + Phenylacetic acid -> Diphosphate + AMP C10H12N5O7P + Phenylacetyl-CoA  (cytosol)

130. Phosphoglycolate phosphatase (PGLYCP), EC 3.1.3.18
   2-Phosphoglycolate + H2O -> Phosphate + Glycolate C2H3O3  (cytosol)

131. Glycolate oxidase (GLYCTO2)
   Glycolate C2H3O3 + Ubiquinone-8 -> Glyoxylate + Ubiquinol-8  (cytosol)

132. Glycolate oxidase (GLYCTO3)
   Glycolate C2H3O3 + Menaquinone 8 -> Menaquinol 8 + Glyoxylate  (cytosol)

133. Glycolate oxidase (GLYCTO4)
   2-Demethylmenaquinone 8 + Glycolate C2H3O3 -> 2-Demethylmenaquinol 8 + Glyoxylate  (cytosol)

134. Phosphopentomutase 2 (deoxyribose) (PPM2), EC 5.4.2.7
   2-Deoxy-D-ribose 1-phosphate <-> 2-Deoxy-D-ribose 5-phosphate  (cytosol)

135. Deoxyribose-phosphate aldolase (DRPA), EC 4.1.2.4
   2-Deoxy-D-ribose 5-phosphate -> Acetaldehyde + Glyceraldehyde 3-phosphate  (cytosol)

136. Ribose 1-phosphokinase (R1PK)
   ATP C10H12N5O13P3 + Alpha-D-Ribose 1-phosphate -> ADP C10H12N5O10P2 + H+ + D-Ribose 1,5-bisphosphate  (cytosol)

137. Ribose 5-phosphate phosphatase (R5PPpp)
   H2O + Alpha-D-Ribose 5-phosphate -> Phosphate + rib-D  (periplasm)

138. L-rhamnose isomerase (RMI), EC 5.3.1.14
   L-Rhamnose <-> L-Rhamnulose  (cytosol)

139. Rhamnulokinase (RMK), EC 2.7.1.5
   ATP C10H12N5O13P3 + L-Rhamnulose -> ADP C10H12N5O10P2 + H+ + L-Rhamnulose 1-phosphate  (cytosol)

140. L(+)-tartrate dehydratase (TARTD), EC 4.2.1.32
   tartr-L -> H2O + Oxaloacetate  (cytosol)

141. Taurine dioxygenase (TAUDO), EC 1.14.11.17
   2-Oxoglutarate + O2 + Taurine C2H7NO3S -> Sulfite + CO2 + Succinate + H+ + Aminoacetaldehyde  (cytosol)

142. Trehalose-6-phosphate hydrolase (TRE6PH), EC 3.2.1.122, 3.2.1.93
   H2O + Alpha,alpha'-Trehalose 6-phosphate -> D-Glucose 6-phosphate + glc-D  (cytosol)

143. Trehalose-phosphatase (TRE6PP), EC 3.1.3.12
   H2O + Alpha,alpha'-Trehalose 6-phosphate -> Phosphate + Trehalose  (cytosol)

144. Alpha,alpha-trehalase (TREH), EC 3.2.1.28
   H2O + Trehalose -> 2 glc-D  (cytosol)

145. Alpha,alpha-trehalase (periplasm) (TREHpp), EC 3.2.1.28
   H2O + Trehalose -> 2 glc-D  (periplasm)

146. UDP-N-acetyl-D-galactosamine pyrophosphohydrolase (periplasm) (UACGALPpp), EC 3.6.1.45
   H2O + UDP-N-acetyl-D-galactosamine -> UMP C9H11N2O9P + N-Acetyl-D-galactosamine 1-phosphate + 2 H+  (periplasm)

147. N-acetyl-D-galactosamine 1-phosphatase (periplasm) (ACGAL1PPpp), EC 3.1.3.10
   N-Acetyl-D-galactosamine 1-phosphate + H2O -> N-Acetyl-D-galactosamine + Phosphate  (periplasm)

148. UDPgalactose pyrophosphohydrolase (UDPGALPpp), EC 3.6.1.45
   H2O + UDPgalactose -> UMP C9H11N2O9P + Alpha-D-Galactose 1-phosphate + 2 H+  (periplasm)

149. D-galactose 1-phosphatase (GAL1PPpp), EC 3.1.3.94
   Alpha-D-Galactose 1-phosphate + H2O -> Phosphate + D-Galactose  (periplasm)

150. UDPglucose pyrophosphohydrolase (UDPGPpp), EC 3.6.1.45, 3.6.1.8, 3.6.1.9
   H2O + UDPglucose -> UMP C9H11N2O9P + D-Glucose 1-phosphate + 2 H+  (periplasm)

151. UDP-D-glucuronate pyrophosphohydrolase (periplasm) (UGLCURPpp)
   H2O + UDP-D-glucuronate -> UMP C9H11N2O9P + D-Glucuronate 1-phosphate + 2 H+  (periplasm)

152. Uridine hydrolase (URIH), EC 3.2.2.3
   H2O + Uridine -> rib-D + Uracil  (cytosol)

153. Xylose isomerase (XYLI1), EC 5.3.1.5
   xyl-D <-> xylu-D  (cytosol)

154. Xylulokinase (XYLK), EC 2.7.1.17
   ATP C10H12N5O13P3 + xylu-D -> ADP C10H12N5O10P2 + H+ + xu5p-D  (cytosol)